One subsystem of KBase model GCF_000525675.1, a genome-scale metabolic model of Bdellovibrio bacteriovorus W: 3 reactions and 3 genes.
The model file names no subsystems; reactions are grouped by the subsystem or pathway that their identifiers have in BiGG, VMH, KEGG or MetaCyc, so a group may be only a fragment of its pathway.

1. ATP:D-fructose-6-phosphate 1-phosphotransferase, EC 2.7.1.11
   ATP + D-fructose-6-phosphate <=> ADP + H+ + D-fructose-1,6-bisphosphate  (cytosol)
   Genes: BDW_RS12310

2. D-Fructose-1,6-bisphosphate 1-phosphohydrolase, EC 3.1.3.11
   H2O + D-fructose-1,6-bisphosphate => Phosphate + D-fructose-6-phosphate  (cytosol)
   Genes: BDW_RS06785

3. D-fructose-1,6-bisphosphate D-glyceraldehyde-3-phosphate-lyase (glycerone-phosphate-forming), EC 4.1.2.13
   D-fructose-1,6-bisphosphate <=> Glycerone-phosphate + Glyceraldehyde3-phosphate  (cytosol)
   Genes: BDW_RS08560

Genes: BDW_RS12310, BDW_RS06785, BDW_RS08560

Subsystem: Methane metabolism